Folate Metabolism in GEM for L.reuteri by templateiML1515
Subsystem of Lreu_from_iML1515 (Lactobacillus_reuteri_MM41A_GEM), a genome-scale metabolic model of GEM for L.reuteri by templateiML1515. It holds 4 reactions and 6 genes.
The model file names no subsystems; reactions are grouped by the subsystem or pathway that their identifiers have in BiGG, VMH, KEGG or MetaCyc, so a group may be only a fragment of its pathway.

1. Glycine Cleavage System, EC 1.4.4.2, 1.8.1.4, 2.1.2.10
   Glycine + NAD+ + 5,6,7,8-Tetrahydrofolate → CO2 + 5,10-Methylenetetrahydrofolate + NADH + Ammonium  (cytosol)
   Genes: MBLCLPDI_00716 and b2904_missing and b2903_missing and b2905_missing
   Rhea 27758, 27759; KEGG R01221; MetaNetX MNXR100330

2. Methylenetetrahydrofolate dehydrogenase (NADP), EC 1.5.1.5
   5,10-Methylenetetrahydrofolate + NADP+ ⇌ 5,10-Methenyltetrahydrofolate + NADPH  (cytosol)
   Genes: MBLCLPDI_01316
   Rhea 22812, 22813; KEGG R01220; MetaNetX MNXR101749

3. Methenyltetrahydrofolate cyclohydrolase, EC 3.5.4.9
   H2O + 5,10-Methenyltetrahydrofolate ⇌ 10-Formyltetrahydrofolate + H+  (cytosol)
   Genes: MBLCLPDI_01316
   Rhea 23700, 23701; KEGG R01655; MetaNetX MNXR101748

4. Tetrahydrofolate aminomethyltransferase, EC 2.1.2.10
   H2O + 5,10-Methenyltetrahydrofolate → 5-Formyltetrahydrofolate + H+  (cytosol)
   Genes: MBLCLPDI_00504
   Rhea 34767, 34768; KEGG R02300; MetaNetX MNXR99614

Genes: MBLCLPDI_00716, b2904_missing, b2903_missing, b2905_missing, MBLCLPDI_01316, MBLCLPDI_00504